# Metabolic pathways - Geotrypetes seraphini (Gaboon caecilian) (part 1 of 13)
KEGG pathway gsh01100
Organism: Geotrypetes seraphini (Gaboon caecilian) (Eukaryotes > Animals > Amphibians > Gymnophiona)
Genes are placed on KEGG's reference pathway by orthology. The organism may not use every step.
Class: Pathway map

[Fatty acid biosynthesis, elongation (module M00083, complete in this genome)]
(1) Acetyl-[acyl-carrier protein] + Malonyl-[acyl-carrier protein] <=> Acetoacetyl-[acp]. Acetyl-[acyl-carrier protein] + Malonyl-[acyl-carrier protein] <=> Acetoacetyl-[acp] + CO2 + Acyl-carrier protein (R04355, EC 2.3.1.179, 2.3.1.85). Catalysed by fatty acid synthase, animal type: FASN (117367606); 3-oxoacyl-[acyl-carrier-protein] synthase II: OXSM (117353800).
(2) Acetoacetyl-[acp] <=> (3R)-3-Hydroxybutanoyl-[acyl-carrier protein]. (3R)-3-Hydroxybutanoyl-[acyl-carrier protein] + NADP+ <=> Acetoacetyl-[acp] + NADPH + H+ (R04533, EC 2.3.1.85, 1.1.1.-). Catalysed by fatty acid synthase, animal type: FASN; carbonyl reductase 4 / 3-oxoacyl-[acyl-carrier protein] reductase beta subunit: CBR4 (117359398).
(3) (3R)-3-Hydroxybutanoyl-[acyl-carrier protein] <=> But-2-enoyl-[acyl-carrier protein]. (3R)-3-Hydroxybutanoyl-[acyl-carrier protein] <=> But-2-enoyl-[acyl-carrier protein] + H2O (R04428, EC 2.3.1.85, 4.2.1.-). Catalysed by fatty acid synthase, animal type: FASN; 3-hydroxyacyl-thioester dehydratase, animal type: HTD2 (117351387).
(4) But-2-enoyl-[acyl-carrier protein] <=> Butyryl-[acp]. Butyryl-[acp] + NADP+ <=> But-2-enoyl-[acyl-carrier protein] + NADPH + H+ (R04430, EC 2.3.1.85, 1.3.1.-). Catalysed by fatty acid synthase, animal type: FASN; mitochondrial enoyl-[acyl-carrier protein] reductase / trans-2-enoyl-CoA reductase: 117357258, MECR (117365317).
(5) Butyryl-[acp] + Malonyl-[acyl-carrier protein] <=> 3-Oxohexanoyl-[acp]. Butyryl-[acp] + Malonyl-[acyl-carrier protein] <=> 3-Oxohexanoyl-[acp] + CO2 + Acyl-carrier protein (R04952, EC 2.3.1.179, 2.3.1.85). Catalysed by fatty acid synthase, animal type: FASN; 3-oxoacyl-[acyl-carrier-protein] synthase II: OXSM.
(6) 3-Oxohexanoyl-[acp] <=> (3R)-3-Hydroxyhexanoyl-[acyl-carrier protein]. (3R)-3-Hydroxyhexanoyl-[acyl-carrier protein] + NADP+ <=> 3-Oxohexanoyl-[acp] + NADPH + H+ (R04953, EC 2.3.1.85, 1.1.1.-). Catalysed by fatty acid synthase, animal type: FASN; carbonyl reductase 4 / 3-oxoacyl-[acyl-carrier protein] reductase beta subunit: CBR4.
(7) (3R)-3-Hydroxyhexanoyl-[acyl-carrier protein] <=> trans-Hex-2-enoyl-[acp]. (3R)-3-Hydroxyhexanoyl-[acyl-carrier protein] <=> trans-Hex-2-enoyl-[acp] + H2O (R04954, EC 2.3.1.85, 4.2.1.-). Catalysed by fatty acid synthase, animal type: FASN; 3-hydroxyacyl-thioester dehydratase, animal type: HTD2.
(8) trans-Hex-2-enoyl-[acp] <=> Hexanoyl-[acp]. Hexanoyl-[acp] + NADP+ <=> trans-Hex-2-enoyl-[acp] + NADPH + H+ (R04956, EC 2.3.1.85, 1.3.1.-). Catalysed by fatty acid synthase, animal type: FASN; mitochondrial enoyl-[acyl-carrier protein] reductase / trans-2-enoyl-CoA reductase: 117357258, MECR.
(9) Hexanoyl-[acp] + Malonyl-[acyl-carrier protein] <=> 3-Oxooctanoyl-[acp]. Hexanoyl-[acp] + Malonyl-[acyl-carrier protein] <=> 3-Oxooctanoyl-[acp] + CO2 + Acyl-carrier protein (R04957, EC 2.3.1.179, 2.3.1.85). Catalysed by fatty acid synthase, animal type: FASN; 3-oxoacyl-[acyl-carrier-protein] synthase II: OXSM.
(10) 3-Oxooctanoyl-[acp] <=> (3R)-3-Hydroxyoctanoyl-[acyl-carrier protein]. (3R)-3-Hydroxyoctanoyl-[acyl-carrier protein] + NADP+ <=> 3-Oxooctanoyl-[acp] + NADPH + H+ (R04536, EC 2.3.1.85, 1.1.1.-). Catalysed by fatty acid synthase, animal type: FASN; carbonyl reductase 4 / 3-oxoacyl-[acyl-carrier protein] reductase beta subunit: CBR4.
(11) (3R)-3-Hydroxyoctanoyl-[acyl-carrier protein] <=> trans-Oct-2-enoyl-[acp]. (3R)-3-Hydroxyoctanoyl-[acyl-carrier protein] <=> trans-Oct-2-enoyl-[acp] + H2O (R04537, EC 2.3.1.85, 4.2.1.-). Catalysed by fatty acid synthase, animal type: FASN; 3-hydroxyacyl-thioester dehydratase, animal type: HTD2.
(12) trans-Oct-2-enoyl-[acp] <=> Octanoyl-[acp]. Octanoyl-[acp] + NADP+ <=> trans-Oct-2-enoyl-[acp] + NADPH + H+ (R04959, EC 2.3.1.85, 1.3.1.-). Catalysed by fatty acid synthase, animal type: FASN; mitochondrial enoyl-[acyl-carrier protein] reductase / trans-2-enoyl-CoA reductase: 117357258, MECR.
(13) Octanoyl-[acp] + Malonyl-[acyl-carrier protein] <=> 3-Oxodecanoyl-[acp]. Octanoyl-[acp] + Malonyl-[acyl-carrier protein] <=> 3-Oxodecanoyl-[acp] + CO2 + Acyl-carrier protein (R04960, EC 2.3.1.179, 2.3.1.85). Catalysed by fatty acid synthase, animal type: FASN; 3-oxoacyl-[acyl-carrier-protein] synthase II: OXSM.
(14) 3-Oxodecanoyl-[acp] <=> (3R)-3-Hydroxydecanoyl-[acyl-carrier protein]. (3R)-3-Hydroxydecanoyl-[acyl-carrier protein] + NADP+ <=> 3-Oxodecanoyl-[acp] + NADPH (R04534, EC 2.3.1.85, 1.1.1.-). Catalysed by fatty acid synthase, animal type: FASN; carbonyl reductase 4 / 3-oxoacyl-[acyl-carrier protein] reductase beta subunit: CBR4.
(15) (3R)-3-Hydroxydecanoyl-[acyl-carrier protein] <=> trans-Dec-2-enoyl-[acp]. (3R)-3-Hydroxydecanoyl-[acyl-carrier protein] <=> trans-Dec-2-enoyl-[acp] + H2O (R04535, EC 2.3.1.85, 4.2.1.-). Catalysed by fatty acid synthase, animal type: FASN; 3-hydroxyacyl-thioester dehydratase, animal type: HTD2.
(16) trans-Dec-2-enoyl-[acp] <=> Decanoyl-[acp]. Decanoyl-[acp] + NADP+ <=> trans-Dec-2-enoyl-[acp] + NADPH + H+ (R04962, EC 2.3.1.85, 1.3.1.-). Catalysed by fatty acid synthase, animal type: FASN; mitochondrial enoyl-[acyl-carrier protein] reductase / trans-2-enoyl-CoA reductase: 117357258, MECR.
(17) Decanoyl-[acp] + Malonyl-[acyl-carrier protein] <=> 3-Oxododecanoyl-[acp]. Decanoyl-[acp] + Malonyl-[acyl-carrier protein] <=> 3-Oxododecanoyl-[acp] + CO2 + Acyl-carrier protein (R04963, EC 2.3.1.179, 2.3.1.85). Catalysed by fatty acid synthase, animal type: FASN; 3-oxoacyl-[acyl-carrier-protein] synthase II: OXSM.
(18) 3-Oxododecanoyl-[acp] <=> (3R)-3-Hydroxydodecanoyl-[acyl-carrier protein]. (3R)-3-Hydroxydodecanoyl-[acyl-carrier protein] + NADP+ <=> 3-Oxododecanoyl-[acp] + NADPH + H+ (R04964, EC 2.3.1.85, 1.1.1.-). Catalysed by fatty acid synthase, animal type: FASN; carbonyl reductase 4 / 3-oxoacyl-[acyl-carrier protein] reductase beta subunit: CBR4.
(19) (3R)-3-Hydroxydodecanoyl-[acyl-carrier protein] <=> trans-Dodec-2-enoyl-[acp]. (3R)-3-Hydroxydodecanoyl-[acyl-carrier protein] <=> trans-Dodec-2-enoyl-[acp] + H2O (R04965, EC 2.3.1.85, 4.2.1.-). Catalysed by fatty acid synthase, animal type: FASN; 3-hydroxyacyl-thioester dehydratase, animal type: HTD2.
(20) trans-Dodec-2-enoyl-[acp] <=> Dodecanoyl-[acyl-carrier protein]. Dodecanoyl-[acyl-carrier protein] + NADP+ <=> trans-Dodec-2-enoyl-[acp] + NADPH + H+ (R04725, EC 2.3.1.85, 1.3.1.-). Catalysed by fatty acid synthase, animal type: FASN; mitochondrial enoyl-[acyl-carrier protein] reductase / trans-2-enoyl-CoA reductase: 117357258, MECR.
(21) Dodecanoyl-[acyl-carrier protein] + Malonyl-[acyl-carrier protein] <=> 3-Oxotetradecanoyl-[acp]. Dodecanoyl-[acyl-carrier protein] + Malonyl-[acyl-carrier protein] <=> 3-Oxotetradecanoyl-[acp] + CO2 + Acyl-carrier protein (R04726, EC 2.3.1.179, 2.3.1.85). Catalysed by fatty acid synthase, animal type: FASN; 3-oxoacyl-[acyl-carrier-protein] synthase II: OXSM.
(22) 3-Oxotetradecanoyl-[acp] <=> (3R)-3-Hydroxytetradecanoyl-[acyl-carrier protein]. (3R)-3-Hydroxytetradecanoyl-[acyl-carrier protein] + NADP+ <=> 3-Oxotetradecanoyl-[acp] + NADPH + H+ (R04566, EC 2.3.1.85, 1.1.1.-). Catalysed by fatty acid synthase, animal type: FASN; carbonyl reductase 4 / 3-oxoacyl-[acyl-carrier protein] reductase beta subunit: CBR4.
(23) (3R)-3-Hydroxytetradecanoyl-[acyl-carrier protein] <=> trans-Tetradec-2-enoyl-[acp]. (3R)-3-Hydroxytetradecanoyl-[acyl-carrier protein] <=> trans-Tetradec-2-enoyl-[acp] + H2O (R04568, EC 2.3.1.85, 4.2.1.-). Catalysed by fatty acid synthase, animal type: FASN; 3-hydroxyacyl-thioester dehydratase, animal type: HTD2.
(24) trans-Tetradec-2-enoyl-[acp] <=> Tetradecanoyl-[acp]. Tetradecanoyl-[acp] + NADP+ <=> trans-Tetradec-2-enoyl-[acp] + NADPH + H+ (R04967, EC 2.3.1.85, 1.3.1.-). Catalysed by fatty acid synthase, animal type: FASN; mitochondrial enoyl-[acyl-carrier protein] reductase / trans-2-enoyl-CoA reductase: 117357258, MECR.
(25) Tetradecanoyl-[acp] + Malonyl-[acyl-carrier protein] <=> 3-Oxohexadecanoyl-[acp]. Tetradecanoyl-[acp] + Malonyl-[acyl-carrier protein] <=> 3-Oxohexadecanoyl-[acp] + CO2 + Acyl-carrier protein (R04968, EC 2.3.1.179, 2.3.1.85). Catalysed by fatty acid synthase, animal type: FASN; 3-oxoacyl-[acyl-carrier-protein] synthase II: OXSM.
(26) 3-Oxohexadecanoyl-[acp] <=> (3R)-3-Hydroxypalmitoyl-[acyl-carrier protein]. (3R)-3-Hydroxypalmitoyl-[acyl-carrier protein] + NADP+ <=> 3-Oxohexadecanoyl-[acp] + NADPH + H+ (R04543, EC 2.3.1.85, 1.1.1.-). Catalysed by fatty acid synthase, animal type: FASN; carbonyl reductase 4 / 3-oxoacyl-[acyl-carrier protein] reductase beta subunit: CBR4.
(27) (3R)-3-Hydroxypalmitoyl-[acyl-carrier protein] <=> trans-Hexadec-2-enoyl-[acp]. (3R)-3-Hydroxypalmitoyl-[acyl-carrier protein] <=> trans-Hexadec-2-enoyl-[acp] + H2O (R04544, EC 2.3.1.85, 4.2.1.-). Catalysed by fatty acid synthase, animal type: FASN; 3-hydroxyacyl-thioester dehydratase, animal type: HTD2.
(28) trans-Hexadec-2-enoyl-[acp] <=> Hexadecanoyl-[acp]. Hexadecanoyl-[acp] + NADP+ <=> trans-Hexadec-2-enoyl-[acp] + NADPH + H+ (R04970, EC 2.3.1.85, 1.3.1.-). Catalysed by fatty acid synthase, animal type: FASN; mitochondrial enoyl-[acyl-carrier protein] reductase / trans-2-enoyl-CoA reductase: 117357258, MECR.

[beta-Oxidation (module M00087, complete in this genome)]
(1) Palmitoyl-CoA <=> trans-Hexadec-2-enoyl-CoA. Palmitoyl-CoA + FAD <=> trans-Hexadec-2-enoyl-CoA + FADH2 (R01279, EC 1.3.3.6, 1.3.8.7, 1.3.8.8, 1.3.8.9). Catalysed by acyl-CoA oxidase: ACOX3 (117362994); acyl-CoA dehydrogenase: ACADM (117346520); long-chain-acyl-CoA dehydrogenase: ACADL (117360471); very long chain acyl-CoA dehydrogenase: ACADVL (117350647).
(2) trans-Hexadec-2-enoyl-CoA <=> (S)-3-Hydroxyhexadecanoyl-CoA. (S)-3-Hydroxyhexadecanoyl-CoA <=> trans-Hexadec-2-enoyl-CoA + H2O (R04738, EC 4.2.1.17). Catalysed by enoyl-CoA hydratase: ECHS1 (117359923); enoyl-CoA hydratase / 3-hydroxyacyl-CoA dehydrogenase / 3,2-trans-enoyl-CoA isomerase: EHHADH (117360921); enoyl-CoA hydratase / long-chain 3-hydroxyacyl-CoA dehydrogenase: HADHA (117357410).
(3) (S)-3-Hydroxyhexadecanoyl-CoA <=> 3-Oxopalmitoyl-CoA. (S)-3-Hydroxyhexadecanoyl-CoA + NAD+ <=> 3-Oxopalmitoyl-CoA + NADH + H+ (R04737, EC 1.1.1.211, 1.1.1.35). Catalysed by 3-hydroxyacyl-CoA dehydrogenase: HADH (117365683); enoyl-CoA hydratase / 3-hydroxyacyl-CoA dehydrogenase / 3,2-trans-enoyl-CoA isomerase: EHHADH; enoyl-CoA hydratase / long-chain 3-hydroxyacyl-CoA dehydrogenase: HADHA.
(4) 3-Oxopalmitoyl-CoA <=> Tetradecanoyl-CoA + Acetyl-CoA. Tetradecanoyl-CoA + Acetyl-CoA <=> CoA + 3-Oxopalmitoyl-CoA (R03991, EC 2.3.1.16). Catalysed by acetyl-CoA acyltransferase 2: ACAA2 (117355703); acetyl-CoA acyltransferase: HADHB (117357411); acetyl-CoA acyltransferase 1: ACAA1 (117354357).
(5) Tetradecanoyl-CoA <=> trans-Tetradec-2-enoyl-CoA. Tetradecanoyl-CoA + FAD <=> trans-Tetradec-2-enoyl-CoA + FADH2 (R03990, EC 1.3.3.6, 1.3.8.7, 1.3.8.8, 1.3.8.9). Catalysed by acyl-CoA oxidase: ACOX3; acyl-CoA dehydrogenase: ACADM; long-chain-acyl-CoA dehydrogenase: ACADL; very long chain acyl-CoA dehydrogenase: ACADVL.
(6) trans-Tetradec-2-enoyl-CoA <=> (S)-3-Hydroxytetradecanoyl-CoA. (S)-3-Hydroxytetradecanoyl-CoA <=> trans-Tetradec-2-enoyl-CoA + H2O (R04740, EC 4.2.1.17). Catalysed by enoyl-CoA hydratase: ECHS1; enoyl-CoA hydratase / 3-hydroxyacyl-CoA dehydrogenase / 3,2-trans-enoyl-CoA isomerase: EHHADH; enoyl-CoA hydratase / long-chain 3-hydroxyacyl-CoA dehydrogenase: HADHA.
(7) (S)-3-Hydroxytetradecanoyl-CoA <=> 3-Oxotetradecanoyl-CoA. (S)-3-Hydroxytetradecanoyl-CoA + NAD+ <=> 3-Oxotetradecanoyl-CoA + NADH (R04739, EC 1.1.1.211, 1.1.1.35). Catalysed by 3-hydroxyacyl-CoA dehydrogenase: HADH; enoyl-CoA hydratase / 3-hydroxyacyl-CoA dehydrogenase / 3,2-trans-enoyl-CoA isomerase: EHHADH; enoyl-CoA hydratase / long-chain 3-hydroxyacyl-CoA dehydrogenase: HADHA.
(8) 3-Oxotetradecanoyl-CoA <=> Lauroyl-CoA + Acetyl-CoA. Lauroyl-CoA + Acetyl-CoA <=> CoA + 3-Oxotetradecanoyl-CoA (R03858, EC 2.3.1.16). Catalysed by acetyl-CoA acyltransferase 2: ACAA2; acetyl-CoA acyltransferase: HADHB; acetyl-CoA acyltransferase 1: ACAA1.
(9) Lauroyl-CoA <=> 2-trans-Dodecenoyl-CoA. Lauroyl-CoA + FAD <=> 2-trans-Dodecenoyl-CoA + FADH2 (R03857, EC 1.3.3.6, 1.3.8.7, 1.3.8.8). Catalysed by acyl-CoA oxidase: ACOX3; acyl-CoA dehydrogenase: ACADM; long-chain-acyl-CoA dehydrogenase: ACADL.
(10) 2-trans-Dodecenoyl-CoA <=> (S)-3-Hydroxydodecanoyl-CoA. (S)-3-Hydroxydodecanoyl-CoA <=> 2-trans-Dodecenoyl-CoA + H2O (R04170, EC 4.2.1.17). Catalysed by enoyl-CoA hydratase: ECHS1; enoyl-CoA hydratase / 3-hydroxyacyl-CoA dehydrogenase / 3,2-trans-enoyl-CoA isomerase: EHHADH; enoyl-CoA hydratase / long-chain 3-hydroxyacyl-CoA dehydrogenase: HADHA.
(11) (S)-3-Hydroxydodecanoyl-CoA <=> 3-Oxododecanoyl-CoA. (S)-3-Hydroxydodecanoyl-CoA + NAD+ <=> 3-Oxododecanoyl-CoA + NADH + H+ (R04741, EC 1.1.1.211, 1.1.1.35). Catalysed by 3-hydroxyacyl-CoA dehydrogenase: HADH; enoyl-CoA hydratase / 3-hydroxyacyl-CoA dehydrogenase / 3,2-trans-enoyl-CoA isomerase: EHHADH; enoyl-CoA hydratase / long-chain 3-hydroxyacyl-CoA dehydrogenase: HADHA.
(12) 3-Oxododecanoyl-CoA <=> Decanoyl-CoA + Acetyl-CoA. Decanoyl-CoA + Acetyl-CoA <=> CoA + 3-Oxododecanoyl-CoA (R04742, EC 2.3.1.16). Catalysed by acetyl-CoA acyltransferase 2: ACAA2; acetyl-CoA acyltransferase: HADHB; acetyl-CoA acyltransferase 1: ACAA1.
(13) Decanoyl-CoA <=> trans-Dec-2-enoyl-CoA. Decanoyl-CoA + FAD <=> trans-Dec-2-enoyl-CoA + FADH2 (R04754, EC 1.3.3.6, 1.3.8.7, 1.3.8.8). Catalysed by acyl-CoA oxidase: ACOX3; acyl-CoA dehydrogenase: ACADM; long-chain-acyl-CoA dehydrogenase: ACADL.
(14) trans-Dec-2-enoyl-CoA <=> (S)-Hydroxydecanoyl-CoA. (S)-Hydroxydecanoyl-CoA <=> trans-Dec-2-enoyl-CoA + H2O (R04744, EC 4.2.1.17). Catalysed by enoyl-CoA hydratase: ECHS1; enoyl-CoA hydratase / 3-hydroxyacyl-CoA dehydrogenase / 3,2-trans-enoyl-CoA isomerase: EHHADH; enoyl-CoA hydratase / long-chain 3-hydroxyacyl-CoA dehydrogenase: HADHA.
(15) (S)-Hydroxydecanoyl-CoA <=> 3-Oxodecanoyl-CoA. (S)-Hydroxydecanoyl-CoA + NAD+ <=> 3-Oxodecanoyl-CoA + NADH + H+ (R04743, EC 1.1.1.211, 1.1.1.35). Catalysed by 3-hydroxyacyl-CoA dehydrogenase: HADH; enoyl-CoA hydratase / 3-hydroxyacyl-CoA dehydrogenase / 3,2-trans-enoyl-CoA isomerase: EHHADH; enoyl-CoA hydratase / long-chain 3-hydroxyacyl-CoA dehydrogenase: HADHA.
(16) 3-Oxodecanoyl-CoA <=> Octanoyl-CoA + Acetyl-CoA. Octanoyl-CoA + Acetyl-CoA <=> CoA + 3-Oxodecanoyl-CoA (R03778, EC 2.3.1.16). Catalysed by acetyl-CoA acyltransferase 2: ACAA2; acetyl-CoA acyltransferase: HADHB; acetyl-CoA acyltransferase 1: ACAA1.
(17) Octanoyl-CoA <=> trans-Oct-2-enoyl-CoA. Octanoyl-CoA + FAD <=> trans-Oct-2-enoyl-CoA + FADH2 (R03777, EC 1.3.3.6, 1.3.8.7, 1.3.8.8). Catalysed by acyl-CoA oxidase: ACOX3; acyl-CoA dehydrogenase: ACADM; long-chain-acyl-CoA dehydrogenase: ACADL.
(18) trans-Oct-2-enoyl-CoA <=> (S)-3-Hydroxyoctanoyl-CoA. (S)-3-Hydroxyoctanoyl-CoA <=> trans-Oct-2-enoyl-CoA + H2O (R04746, EC 4.2.1.17). Catalysed by enoyl-CoA hydratase: ECHS1; enoyl-CoA hydratase / 3-hydroxyacyl-CoA dehydrogenase / 3,2-trans-enoyl-CoA isomerase: EHHADH; enoyl-CoA hydratase / long-chain 3-hydroxyacyl-CoA dehydrogenase: HADHA.
(19) (S)-3-Hydroxyoctanoyl-CoA <=> 3-Oxooctanoyl-CoA. (S)-3-Hydroxyoctanoyl-CoA + NAD+ <=> 3-Oxooctanoyl-CoA + NADH + H+ (R04745, EC 1.1.1.211, 1.1.1.35). Catalysed by 3-hydroxyacyl-CoA dehydrogenase: HADH; enoyl-CoA hydratase / 3-hydroxyacyl-CoA dehydrogenase / 3,2-trans-enoyl-CoA isomerase: EHHADH; enoyl-CoA hydratase / long-chain 3-hydroxyacyl-CoA dehydrogenase: HADHA.
(20) 3-Oxooctanoyl-CoA <=> Hexanoyl-CoA + Acetyl-CoA. Hexanoyl-CoA + Acetyl-CoA <=> CoA + 3-Oxooctanoyl-CoA (R04747, EC 2.3.1.16). Catalysed by acetyl-CoA acyltransferase 2: ACAA2; acetyl-CoA acyltransferase: HADHB; acetyl-CoA acyltransferase 1: ACAA1.
(21) Hexanoyl-CoA <=> trans-Hex-2-enoyl-CoA. Hexanoyl-CoA + FAD <=> trans-Hex-2-enoyl-CoA + FADH2 (R04751, EC 1.3.3.6, 1.3.8.1, 1.3.8.5, 1.3.8.7, 1.3.8.8). Catalysed by acyl-CoA oxidase: ACOX3; butyryl-CoA dehydrogenase: ACADS (117365280); acyl-CoA dehydrogenase: ACADM; long-chain-acyl-CoA dehydrogenase: ACADL; short-chain 2-methylacyl-CoA dehydrogenase: ACADSB (117358977).
(22) trans-Hex-2-enoyl-CoA <=> (S)-Hydroxyhexanoyl-CoA. (S)-Hydroxyhexanoyl-CoA <=> trans-Hex-2-enoyl-CoA + H2O (R04749, EC 4.2.1.17). Catalysed by enoyl-CoA hydratase: ECHS1; enoyl-CoA hydratase / 3-hydroxyacyl-CoA dehydrogenase / 3,2-trans-enoyl-CoA isomerase: EHHADH; enoyl-CoA hydratase / long-chain 3-hydroxyacyl-CoA dehydrogenase: HADHA.
(23) (S)-Hydroxyhexanoyl-CoA <=> 3-Oxohexanoyl-CoA. (S)-Hydroxyhexanoyl-CoA + NAD+ <=> 3-Oxohexanoyl-CoA + NADH + H+ (R04748, EC 1.1.1.211, 1.1.1.35). Catalysed by 3-hydroxyacyl-CoA dehydrogenase: HADH; enoyl-CoA hydratase / 3-hydroxyacyl-CoA dehydrogenase / 3,2-trans-enoyl-CoA isomerase: EHHADH; enoyl-CoA hydratase / long-chain 3-hydroxyacyl-CoA dehydrogenase: HADHA.
(24) 3-Oxohexanoyl-CoA <=> Butanoyl-CoA + Acetyl-CoA. Acetyl-CoA + Butanoyl-CoA <=> CoA + 3-Oxohexanoyl-CoA (R01177, EC 2.3.1.16, 2.3.1.9). Catalysed by acetyl-CoA C-acetyltransferase: ACAT2 (117357965), ACAT1 (117362454), 117366295; acetyl-CoA acyltransferase 2: ACAA2; acetyl-CoA acyltransferase: HADHB; acetyl-CoA acyltransferase 1: ACAA1.
(25) Butanoyl-CoA <=> Crotonoyl-CoA. Butanoyl-CoA + FAD <=> FADH2 + Crotonoyl-CoA (R01175, EC 1.3.3.6, 1.3.8.1, 1.3.8.7). Catalysed by acyl-CoA oxidase: ACOX3; butyryl-CoA dehydrogenase: ACADS; acyl-CoA dehydrogenase: ACADM; short-chain 2-methylacyl-CoA dehydrogenase: ACADSB.
(26) Crotonoyl-CoA <=> (S)-3-Hydroxybutanoyl-CoA. (S)-3-Hydroxybutanoyl-CoA <=> Crotonoyl-CoA + H2O (R03026, EC 4.2.1.17). Catalysed by enoyl-CoA hydratase: ECHS1; enoyl-CoA hydratase / 3-hydroxyacyl-CoA dehydrogenase / 3,2-trans-enoyl-CoA isomerase: EHHADH; enoyl-CoA hydratase / long-chain 3-hydroxyacyl-CoA dehydrogenase: HADHA.
(27) (S)-3-Hydroxybutanoyl-CoA <=> Acetoacetyl-CoA. (S)-3-Hydroxybutanoyl-CoA + NAD+ <=> Acetoacetyl-CoA + NADH + H+ (R01975, EC 1.1.1.35). Catalysed by 3-hydroxyacyl-CoA dehydrogenase: HADH; enoyl-CoA hydratase / 3-hydroxyacyl-CoA dehydrogenase / 3,2-trans-enoyl-CoA isomerase: EHHADH.
(28) Acetoacetyl-CoA <=> Acetyl-CoA. 2 Acetyl-CoA <=> CoA + Acetoacetyl-CoA (R00238, EC 2.3.1.16, 2.3.1.9). Catalysed by acetyl-CoA C-acetyltransferase: ACAT2, ACAT1, 117366295; acetyl-CoA acyltransferase 2: ACAA2; acetyl-CoA acyltransferase: HADHB; acetyl-CoA acyltransferase 1: ACAA1.

[Fatty acid elongation in mitochondria (module M00085, complete in this genome)]
(1) Acyl-CoA + Acetyl-CoA => 3-Oxoacyl-CoA. Acyl-CoA + Acetyl-CoA <=> CoA + 3-Oxoacyl-CoA (R00391, EC 2.3.1.16). Catalysed by acetyl-CoA acyltransferase 2: ACAA2; acetyl-CoA acyltransferase: HADHB.
(2) 3-Oxoacyl-CoA => (3S)-3-Hydroxyacyl-CoA. (3S)-3-Hydroxyacyl-CoA + NAD+ <=> 3-Oxoacyl-CoA + NADH + H+ (R01778, EC 1.1.1.211, 1.1.1.35). Catalysed by 3-hydroxyacyl-CoA dehydrogenase: HADH; enoyl-CoA hydratase / long-chain 3-hydroxyacyl-CoA dehydrogenase: HADHA.
(3) (3S)-3-Hydroxyacyl-CoA => trans-2,3-Dehydroacyl-CoA. (3S)-3-Hydroxyacyl-CoA <=> trans-2,3-Dehydroacyl-CoA + H2O (R02685, EC 4.2.1.17). Catalysed by enoyl-CoA hydratase: ECHS1; enoyl-CoA hydratase / long-chain 3-hydroxyacyl-CoA dehydrogenase: HADHA.
(4) trans-2,3-Dehydroacyl-CoA => Acyl-CoA. Acyl-CoA + NADP+ <=> trans-2,3-Dehydroacyl-CoA + NADPH + H+ (R07162, EC 1.3.1.38). Catalysed by mitochondrial enoyl-[acyl-carrier protein] reductase / trans-2-enoyl-CoA reductase: 117357258, MECR.
(5) From the substrate of step 1: Butanoyl-CoA + Acetyl-CoA <=> 3-Oxohexanoyl-CoA. Reaction R01177 (ACAT2, ACAT1, 117366295, ACAA2, HADHB, ACAA1), as in step 24 of module M00087.
(6) 3-Oxohexanoyl-CoA <=> (S)-Hydroxyhexanoyl-CoA. Reaction R04748 (HADH, EHHADH, HADHA), as in step 23 of module M00087.
(7) (S)-Hydroxyhexanoyl-CoA <=> trans-Hex-2-enoyl-CoA. Reaction R04749 (ECHS1, EHHADH, HADHA), as in step 22 of module M00087.
(8) trans-Hex-2-enoyl-CoA <=> Hexanoyl-CoA. trans-Hex-2-enoyl-CoA + NADPH + H+ <=> Hexanoyl-CoA + NADP+ (R06985, EC 1.3.1.38). Catalysed by mitochondrial enoyl-[acyl-carrier protein] reductase / trans-2-enoyl-CoA reductase: 117357258, MECR.
(9) Hexanoyl-CoA + Acetyl-CoA <=> 3-Oxooctanoyl-CoA. Reaction R04747 (ACAA2, HADHB, ACAA1), as in step 20 of module M00087.
(10) 3-Oxooctanoyl-CoA <=> (S)-3-Hydroxyoctanoyl-CoA. Reaction R04745 (HADH, EHHADH, HADHA), as in step 19 of module M00087.
(11) (S)-3-Hydroxyoctanoyl-CoA <=> trans-Oct-2-enoyl-CoA. Reaction R04746 (ECHS1, EHHADH, HADHA), as in step 18 of module M00087.
(12) trans-Oct-2-enoyl-CoA <=> Octanoyl-CoA. Octanoyl-CoA + NADP+ <=> trans-Oct-2-enoyl-CoA + NADPH + H+ (R03776, EC 1.3.1.38). Catalysed by mitochondrial enoyl-[acyl-carrier protein] reductase / trans-2-enoyl-CoA reductase: 117357258, MECR.
(13) Octanoyl-CoA + Acetyl-CoA <=> 3-Oxodecanoyl-CoA. Reaction R03778 (ACAA2, HADHB, ACAA1), as in step 16 of module M00087.
(14) 3-Oxodecanoyl-CoA <=> (S)-Hydroxydecanoyl-CoA. Reaction R04743 (HADH, EHHADH, HADHA), as in step 15 of module M00087.
(15) (S)-Hydroxydecanoyl-CoA <=> trans-Dec-2-enoyl-CoA. Reaction R04744 (ECHS1, EHHADH, HADHA), as in step 14 of module M00087.
(16) trans-Dec-2-enoyl-CoA <=> Decanoyl-CoA. Decanoyl-CoA + NADP+ <=> trans-Dec-2-enoyl-CoA + NADPH + H+ (R04753, EC 1.3.1.38). Catalysed by mitochondrial enoyl-[acyl-carrier protein] reductase / trans-2-enoyl-CoA reductase: 117357258, MECR.
(17) Decanoyl-CoA + Acetyl-CoA <=> 3-Oxododecanoyl-CoA. Reaction R04742 (ACAA2, HADHB, ACAA1), as in step 12 of module M00087.
(18) 3-Oxododecanoyl-CoA <=> (S)-3-Hydroxydodecanoyl-CoA. Reaction R04741 (HADH, EHHADH, HADHA), as in step 11 of module M00087.
(19) (S)-3-Hydroxydodecanoyl-CoA <=> 2-trans-Dodecenoyl-CoA. Reaction R04170 (ECHS1, EHHADH, HADHA), as in step 10 of module M00087.
(20) 2-trans-Dodecenoyl-CoA <=> Lauroyl-CoA. Lauroyl-CoA + NADP+ <=> 2-trans-Dodecenoyl-CoA + NADPH + H+ (R03856, EC 1.3.1.38). Catalysed by mitochondrial enoyl-[acyl-carrier protein] reductase / trans-2-enoyl-CoA reductase: 117357258, MECR.
(21) Lauroyl-CoA + Acetyl-CoA <=> 3-Oxotetradecanoyl-CoA. Reaction R03858 (ACAA2, HADHB, ACAA1), as in step 8 of module M00087.
(22) 3-Oxotetradecanoyl-CoA <=> (S)-3-Hydroxytetradecanoyl-CoA. Reaction R04739 (HADH, EHHADH, HADHA), as in step 7 of module M00087.
(23) (S)-3-Hydroxytetradecanoyl-CoA <=> trans-Tetradec-2-enoyl-CoA. Reaction R04740 (ECHS1, EHHADH, HADHA), as in step 6 of module M00087.
(24) trans-Tetradec-2-enoyl-CoA <=> Tetradecanoyl-CoA. Tetradecanoyl-CoA + NADP+ <=> trans-Tetradec-2-enoyl-CoA + NADPH + H+ (R03989, EC 1.3.1.38). Catalysed by mitochondrial enoyl-[acyl-carrier protein] reductase / trans-2-enoyl-CoA reductase: 117357258, MECR.
(25) Tetradecanoyl-CoA + Acetyl-CoA <=> 3-Oxopalmitoyl-CoA. Reaction R03991 (ACAA2, HADHB, ACAA1), as in step 4 of module M00087.
(26) 3-Oxopalmitoyl-CoA <=> (S)-3-Hydroxyhexadecanoyl-CoA. Reaction R04737 (HADH, EHHADH, HADHA), as in step 3 of module M00087.
(27) (S)-3-Hydroxyhexadecanoyl-CoA <=> trans-Hexadec-2-enoyl-CoA. Reaction R04738 (ECHS1, EHHADH, HADHA), as in step 2 of module M00087.
(28) trans-Hexadec-2-enoyl-CoA <=> Palmitoyl-CoA. Palmitoyl-CoA + NADP+ <=> trans-Hexadec-2-enoyl-CoA + NADPH + H+ (R01278, EC 1.3.1.38). Catalysed by mitochondrial enoyl-[acyl-carrier protein] reductase / trans-2-enoyl-CoA reductase: 117357258, MECR.

[Cholesterol biosynthesis, FPP => cholesterol (module M00101, complete in this genome)]
(1) trans,trans-Farnesyl diphosphate <=> Presqualene diphosphate. 2 trans,trans-Farnesyl diphosphate <=> Diphosphate + Presqualene diphosphate (R00702, EC 2.5.1.21). Catalysed by farnesyl-diphosphate farnesyltransferase: 117356714, 117356715, 117357542.
(2) Presqualene diphosphate <=> Squalene. Presqualene diphosphate + NADPH + H+ <=> Diphosphate + Squalene + NADP+ (R02872, EC 2.5.1.21). Catalysed by farnesyl-diphosphate farnesyltransferase: 117356714, 117356715, 117357542.
(3) Squalene <=> (S)-2,3-Epoxysqualene. Squalene + Oxygen + [Reduced NADPH---hemoprotein reductase] <=> (S)-2,3-Epoxysqualene + [Oxidized NADPH---hemoprotein reductase] + H2O (R02874, EC 1.14.14.17). Catalysed by squalene monooxygenase: SQLE (117353551).
(4) (S)-2,3-Epoxysqualene <=> Lanosterol (R03199, EC 5.4.99.7). Catalysed by lanosterol synthase: LSS (117361610).
(5) Lanosterol <=> 4,4-Dimethyl-5alpha-cholesta-8,14,24-trien-3beta-ol. Lanosterol + 3 [Reduced NADPH---hemoprotein reductase] + 3 Oxygen <=> 4,4-Dimethyl-5alpha-cholesta-8,14,24-trien-3beta-ol + Formate + 3 [Oxidized NADPH---hemoprotein reductase] + 4 H2O (R05640, EC 1.14.14.154). Catalysed by sterol 14alpha-demethylase: CYP51A1 (117354169).
(6) 4,4-Dimethyl-5alpha-cholesta-8,14,24-trien-3beta-ol <=> 14-Demethyllanosterol. 14-Demethyllanosterol + NADP+ <=> 4,4-Dimethyl-5alpha-cholesta-8,14,24-trien-3beta-ol + NADPH + H+ (R05639, EC 1.3.1.70). Catalysed by Delta14-sterol reductase: TM7SF2 (117364583); Delta14-sterol reductase (lamin-B receptor): LBR (117356893).
(7) 14-Demethyllanosterol <=> 4alpha-Methylzymosterol-4-carboxylate. 14-Demethyllanosterol + 6 Ferrocytochrome b5 + 3 Oxygen + 6 H+ <=> 4alpha-Methylzymosterol-4-carboxylate + 6 Ferricytochrome b5 + 4 H2O (R07509, EC 1.14.18.9). Catalysed by methylsterol monooxygenase: MSMO1 (117351893).
(8) 4alpha-Methylzymosterol-4-carboxylate <=> 3-Keto-4-methylzymosterol. 4alpha-Methylzymosterol-4-carboxylate + NADP+ <=> 3-Keto-4-methylzymosterol + NADPH + H+ + CO2 (R07494, EC 1.1.1.170). Catalysed by sterol-4alpha-carboxylate 3-dehydrogenase (decarboxylating): NSDHL (117361418).
(9) 3-Keto-4-methylzymosterol <=> 4alpha-Methylzymosterol. 3-Keto-4-methylzymosterol + NADPH + H+ <=> 4alpha-Methylzymosterol + NADP+ (R07495, EC 1.1.1.270). Catalysed by 17beta-estradiol 17-dehydrogenase / 3beta-hydroxysteroid 3-dehydrogenase: HSD17B7 (117368162).
(10) 4alpha-Methylzymosterol <=> 4alpha-Carboxy-5alpha-cholesta-8,24-dien-3beta-ol. 4alpha-Methylzymosterol + 6 Ferrocytochrome b5 + 3 Oxygen + 6 H+ <=> 4alpha-Carboxy-5alpha-cholesta-8,24-dien-3beta-ol + 6 Ferricytochrome b5 + 4 H2O (R12403, EC 1.14.18.9). Catalysed by methylsterol monooxygenase: MSMO1.
(11) 4alpha-Carboxy-5alpha-cholesta-8,24-dien-3beta-ol <=> Zymosterone. 4alpha-Carboxy-5alpha-cholesta-8,24-dien-3beta-ol + NADP+ <=> Zymosterone + NADPH + H+ + CO2 (R12404, EC 1.1.1.170). Catalysed by sterol-4alpha-carboxylate 3-dehydrogenase (decarboxylating): NSDHL.
(12) Zymosterone <=> Zymosterol. Zymosterone + NADPH + H+ <=> Zymosterol + NADP+ (R12405, EC 1.1.1.270). Catalysed by 17beta-estradiol 17-dehydrogenase / 3beta-hydroxysteroid 3-dehydrogenase: HSD17B7.
(13) Zymosterol <=> 5alpha-Cholest-8-en-3beta-ol. Zymosterol + NADPH + H+ <=> 5alpha-Cholest-8-en-3beta-ol + NADP+ (R07498, EC 1.3.1.72). Catalysed by Delta24-sterol reductase: DHCR24 (117346884).
(14) 5alpha-Cholest-8-en-3beta-ol <=> Lathosterol. Lathosterol <=> 5alpha-Cholest-8-en-3beta-ol (R03353, EC 5.3.3.5). Catalysed by cholestenol Delta-isomerase: EBP (117349821).
(15) Lathosterol <=> 7-Dehydrocholesterol. Lathosterol + 2 Ferrocytochrome b5 + Oxygen + 2 H+ <=> 7-Dehydrocholesterol + 2 Ferricytochrome b5 + 2 H2O (R07215, EC 1.14.19.20). Catalysed by Delta7-sterol 5-desaturase: SC5D (117347713).
(16) 7-Dehydrocholesterol <=> Cholesterol. Cholesterol + NAD+ <=> 7-Dehydrocholesterol + NADH + H+ (R01451, EC 1.3.1.21). Catalysed by 7-dehydrocholesterol reductase: DHCR7 (117351951). Alternatively: Cholesterol + NADP+ <=> 7-Dehydrocholesterol + NADPH + H+ (R01456, EC 1.3.1.21). Catalysed by 7-dehydrocholesterol reductase: DHCR7.

[N-glycan precursor biosynthesis (module M00055, complete in this genome)]
(1) Dolichyl phosphate <=> N-Acetyl-D-glucosaminyldiphosphodolichol. UDP-N-acetyl-alpha-D-glucosamine + Dolichyl phosphate <=> UMP + N-Acetyl-D-glucosaminyldiphosphodolichol (R05969, EC 2.7.8.15). Catalysed by UDP-N-acetylglucosamine--dolichyl-phosphate N-acetylglucosaminephosphotransferase: DPAGT1 (117347505).
(2) N-Acetyl-D-glucosaminyldiphosphodolichol <=> N,N'-Chitobiosyldiphosphodolichol. UDP-N-acetyl-D-glucosamine + N-Acetyl-D-glucosaminyldiphosphodolichol <=> UDP + N,N'-Chitobiosyldiphosphodolichol (R05970, EC 2.4.1.141). Catalysed by beta-1,4-N-acetylglucosaminyltransferase: ALG13 (117361141); beta-1,4-N-acetylglucosaminyltransferase: ALG14 (117346413).
(3) N,N'-Chitobiosyldiphosphodolichol <=> (GlcNAc)2 (Man)1 (PP-Dol)1. GDP-D-mannose + N,N'-Chitobiosyldiphosphodolichol <=> GDP + G00003 (R05972, EC 2.4.1.142). Catalysed by beta-1,4-mannosyltransferase: ALG1 (117369199).
(4) (GlcNAc)2 (Man)1 (PP-Dol)1 <=> (GlcNAc)2 (Man)2 (PP-Dol)1. GDP-D-mannose + G00003 <=> GDP + G00004 (R05973, EC 2.4.1.132). Catalysed by alpha-1,3/alpha-1,6-mannosyltransferase: ALG2 (117353561).
(5) (GlcNAc)2 (Man)2 (PP-Dol)1 <=> (GlcNAc)2 (Man)3 (PP-Dol)1. GDP-D-mannose + G00004 <=> GDP + G00005 (R06238, EC 2.4.1.257). Catalysed by alpha-1,3/alpha-1,6-mannosyltransferase: ALG2.
(6) (GlcNAc)2 (Man)3 (PP-Dol)1 <=> (GlcNAc)2 (Man)4 (PP-Dol)1. G00005 + GDP-D-mannose <=> G10526 + GDP (R06127, EC 2.4.1.131). Catalysed by alpha-1,2-mannosyltransferase: ALG11 (117362196).
(7) (GlcNAc)2 (Man)4 (PP-Dol)1 <=> (GlcNAc)2 (Man)5 (PP-Dol)1. G10526 + GDP-D-mannose <=> G00006 + GDP (R06128, EC 2.4.1.131). Catalysed by alpha-1,2-mannosyltransferase: ALG11.
(8) (GlcNAc)2 (Man)5 (PP-Dol)1 <=> (GlcNAc)2 (Man)6 (PP-Dol)1. Dolichyl phosphate D-mannose + G00006 <=> Dolichyl phosphate + G10595 (R06258, EC 2.4.1.258). Catalysed by alpha-1,3-mannosyltransferase: ALG3 (117366661).
(9) (GlcNAc)2 (Man)6 (PP-Dol)1 <=> (GlcNAc)2 (Man)7 (PP-Dol)1. Dolichyl phosphate D-mannose + G10595 <=> Dolichyl phosphate + G10596 (R06259, EC 2.4.1.259). Catalysed by alpha-1,2-mannosyltransferase: ALG9 (117347778).
(10) (GlcNAc)2 (Man)7 (PP-Dol)1 <=> (GlcNAc)2 (Man)8 (PP-Dol)1. Dolichyl phosphate D-mannose + G10596 <=> Dolichyl phosphate + G10597 (R06260, EC 2.4.1.260). Catalysed by alpha-1,6-mannosyltransferase: ALG12 (117366645).
(11) (GlcNAc)2 (Man)8 (PP-Dol)1 <=> (GlcNAc)2 (Man)9 (PP-Dol)1. Dolichyl phosphate D-mannose + G10597 <=> Dolichyl phosphate + G00007 (R06261, EC 2.4.1.261). Catalysed by alpha-1,2-mannosyltransferase: ALG9.
(12) From the substrate of step 1: Dolichyl phosphate <=> Dolichyl beta-D-glucosyl phosphate. UDP-glucose + Dolichyl phosphate <=> UDP + Dolichyl beta-D-glucosyl phosphate (R01005, EC 2.4.1.117). Catalysed by dolichyl-phosphate beta-glucosyltransferase: ALG5 (117362127).
(13) Dolichyl beta-D-glucosyl phosphate + (GlcNAc)2 (Man)9 (PP-Dol)1 <=> (Glc)1 (GlcNAc)2 (Man)9 (PP-Dol)1. Dolichyl D-glucosyl phosphate + G00007 <=> Dolichyl phosphate + G10598 (R06262, EC 2.4.1.267). Catalysed by alpha-1,3-glucosyltransferase: ALG6 (117346936).
